Path2Models BMID000000142118: Glyoxylate and dicarboxylate metabolism
Organism: Sinorhizobium meliloti GR4
33 reactions and 64 genes.
The model assigns no subsystems; reactions are grouped by the KEGG pathway of their KEGG reaction, so a group may be only a fragment of its pathway. Arrows are two-way because the pipeline did not curate directions.

1. isocitrate hydro-lyase (cis-aconitate-forming) (MNXR30609_i), EC 4.2.1.3
   H2O + cis-aconitate(3-) <-> isocitrate(3-)  (intracellular)
   Genes: C770_GR4Chr3322 or C770_RS20355
   KEGG R01900

2. isocitrate glyoxylate-lyase (succinate-forming) (MNXR31733_i), EC 4.1.3.1
   isocitrate(3-) <-> succinate(2-) + glyoxylate  (intracellular)
   Genes: C770_GR4Chr0701
   KEGG R00479

3. L-Serine:glyoxylate aminotransferase (MNXR5465_i), EC 2.6.1.45
   L-serine + glyoxylate <-> glycine + 3-hydroxypyruvate  (intracellular)
   Genes: C770_RS21675 or C770_GR4Chr1220
   KEGG R00588

4. 5,10-Methylenetetrahydrofolate:glycine hydroxymethyltransferase (MNXR2619_i), EC 2.1.2.1
   (6R)-5,10-methylenetetrahydrofolate + H2O + glycine <-> L-serine + (6S)-5,6,7,8-tetrahydrofolate  (intracellular)
   Genes: C770_GR4Chr1220 or C770_GR4Chr0106 or C770_GR4Chr0111 or C770_GR4Chr1569
   KEGG R00945

5. 10-Formyltetrahydrofolate amidohydrolase (MNXR2317_i), EC 3.5.1.10
   H2O + 10-formyltetrahydrofolate(2-) <-> H(+) + formate + (6S)-5,6,7,8-tetrahydrofolate  (intracellular)
   Genes: C770_GR4Chr0105 or C770_GR4Chr3066
   KEGG R00944

6. Formate:NAD+ oxidoreductase (MNXR2200_i), EC 1.2.1.2
   formate + NAD(+) <-> NADH(2-) + CO(2)  (intracellular)
   Genes: C770_GR4Chr3143 or C770_GR4Chr3145 or C770_GR4Chr3147 or C770_GR4Chr3148 or C770_RS25650 or C770_RS25655 or C770_RS25660 or C770_RS25665
   KEGG R00519

7. glyoxylate carboxy-lyase (dimerizing; tartronate-semialdehyde-forming) (MNXR2736_i), EC 4.1.1.47
   H(+) + 2 glyoxylate <-> CO(2) + 2-hydroxy-3-oxopropanoate  (intracellular)
   Genes: C770_RS26885
   KEGG R00013

8. hydroxypyruvate aldose-ketose-isomerase (MNXR3014_i), EC 5.3.1.22
   3-hydroxypyruvate <-> 2-hydroxy-3-oxopropanoate  (intracellular)
   Genes: C770_RS26890 or C770_RS26945
   KEGG R01394

9. glycine synthase (MNXR2758_i), EC 1.4.4.2, 1.8.1.4, 2.1.2.10
   glycine + (6S)-5,6,7,8-tetrahydrofolate + NAD(+) <-> NADH(2-) + CO(2) + NH4(+) + (6R)-5,10-methylenetetrahydrofolate  (intracellular)
   Genes: C770_GR4Chr1568 or C770_GR4Chr0106 or C770_GR4Chr0111 or C770_GR4Chr1569
   KEGG R01221

10. (S)-malate:NAD+ oxidoreductase (MNXR3464_i), EC 1.1.1.299, 1.1.1.37, 1.1.1.38
   H(+) + NADH(2-) + oxaloacetate <-> NAD(+) + (S)-malate  (intracellular)
   Genes: C770_GR4Chr3193
   KEGG R00342

11. acetyl-CoA:glyoxylate C-acetyltransferase (thioester-hydrolysing, carboxymethyl-forming) (MNXR3388_i), EC 2.3.3.9, 4.1.3.2
   H2O + acetyl-CoA(4-) + glyoxylate <-> H(+) + CoA + (S)-malate  (intracellular)
   Genes: C770_GR4Chr0062
   KEGG R00472

12. D-Glycerate:NAD+ 2-oxidoreductase (MNXR2769_i), EC 1.1.1.26, 1.1.1.29, 1.1.1.79, 1.1.1.81
   H(+) + NADH(2-) + 3-hydroxypyruvate <-> D-glycerate + NAD(+)  (intracellular)
   Genes: C770_GR4Chr0158 or C770_GR4Chr3386 or C770_RS20830 or C770_RS21920 or C770_RS26900
   KEGG R01388

13. D-Glycerate:NADP+ 2-oxidoreductase (MNXR3016_i), EC 1.1.1.79, 1.1.1.81, 1.1.1.92
   H(+) + 3-hydroxypyruvate + NADPH <-> D-glycerate + NADP(+)  (intracellular)
   Genes: C770_GR4Chr0158 or C770_GR4Chr3386 or C770_RS20830 or C770_RS21920 or C770_RS26900
   KEGG R01392

14. glycolate:NADP+ oxidoreductase (MNXR2760_i), EC 1.1.1.26, 1.1.1.79
   H(+) + NADPH + glyoxylate <-> glycolate + NADP(+)  (intracellular)
   Genes: C770_GR4Chr0158 or C770_RS20830 or C770_GR4Chr0774 or C770_GR4Chr0775
   KEGG R00465

15. Glycolate:oxygen 2-oxidoreductase (MNXR2764_i), EC 1.1.3.-, 1.1.3.15
   hydrogen peroxide + glyoxylate <-> glycolate + dioxygen  (intracellular)
   Genes: C770_GR4Chr0774 or C770_GR4Chr0775 or C770_GR4Chr0158 or C770_RS20830
   KEGG R00475

16. 2-Phosphoglycolate phosphohydrolase (MNXR4193_i), EC 3.1.3.18
   H2O + 2-phosphonatoglycolate(3-) <-> glycolate + phosphate  (intracellular)
   Genes: C770_GR4Chr0808 or C770_GR4Chr1405 or C770_GR4Chr1912
   KEGG R01334

17. Glycolate:NAD+ oxidoreductase (MNXR2759_i), EC 1.1.1.26, 1.1.1.29, 1.1.1.79
   H(+) + NADH(2-) + glyoxylate <-> glycolate + NAD(+)  (intracellular)
   Genes: C770_GR4Chr0158 or C770_GR4Chr0774 or C770_GR4Chr0775 or C770_RS20830
   KEGG R00717

18. glycolate:acceptor 2-oxidoreductase (MNXR56637_i), EC 1.1.99.14
   AH2 + glyoxylate <-> glycolate + an oxidized electron acceptor  (intracellular)
   Genes: C770_GR4Chr0158 or C770_GR4Chr0774 or C770_GR4Chr0775 or C770_RS20830
   KEGG R00476

19. meso-tartrate:NAD+ oxidoreductase (MNXR7120_i), EC 1.1.1.93, 1.3.1.7
   H(+) + NADH(2-) + 2-hydroxy-3-oxosuccinate(2-) <-> (2R,3S)-tartrate + NAD(+)  (intracellular)
   Genes: C770_RS20815
   KEGG R02544, R02545

20. R06180 (MNXR16467_i), EC 1.1.1.93
   H(+) + NADH(2-) + 2-hydroxy-3-oxosuccinate(2-) <-> NAD(+) + L-tartrate  (intracellular)
   Genes: C770_RS20815
   KEGG R06180

21. D-Ribulose 1,5-bisphosphate oxygenase (MNXR13127_i), EC 4.1.1.-, 4.1.1.39
   2 H(+) + 3-phospho-D-glycerate + 2-phosphonatoglycolate(3-) <-> D-ribulose 1,5-bisphosphate(4-) + dioxygen  (intracellular)
   Genes: C770_RS31750 or rbcL or C770_RS32710 or C770_GR4Chr0758
   KEGG R03140

22. hydrogen-peroxide:hydrogen-peroxide oxidoreductase (MNXR1045_i), EC 1.11.1.21, 1.11.1.6
   2 H2O + dioxygen <-> 2 hydrogen peroxide  (intracellular)
   Genes: C770_GR4Chr0760 or C770_RS25965
   KEGG R00009

23. (R)-3-Hydroxybutanoyl-CoA:NADP+ oxidoreductase (MNXR11014_i), EC 1.1.1.36
   H(+) + acetoacetyl-CoA(4-) + NADPH <-> (R)-3-hydroxybutanoyl-CoA(4-) + NADP(+)  (intracellular)
   Genes: C770_GR4Chr3356
   KEGG R01977

24. L-Glutamate:ammonia ligase (ADP-forming) (MNXR32767_i), EC 6.3.1.2
   H(+) + L-glutamine zwitterion + ADP + phosphate <-> NH4(+) + ATP + L-glutamate  (intracellular)
   Genes: C770_GR4Chr0097 or C770_GR4Chr0694 or C770_GR4Chr1679 or C770_GR4Chr2270 or C770_GR4Chr2608 or C770_GR4Chr2681 or C770_RS26645 or C770_GR4Chr1837
   KEGG R00253

25. Glycine:2-oxoglutarate aminotransferase (MNXR33777_i), EC 2.6.1.4, 2.6.1.44
   2-oxoglutarate + glycine <-> glyoxylate + L-glutamate  (intracellular)
   Genes: C770_RS21675
   KEGG R00372

26. 4-hydroxy-2-oxoglutarate glyoxylate-lyase (pyruvate-forming) (MNXR1487_i), EC 4.1.1.3, 4.1.2.14, 4.1.3.16
   pyruvate + glyoxylate <-> 4-hydroxy-2-oxoglutarate(2-)  (intracellular)
   Genes: C770_GR4Chr2656 or C770_GR4Chr3012
   KEGG R00470

27. citrate hydro-lyase (cis-aconitate-forming) (MNXR443_i), EC 4.2.1.3, 4.2.1.4
   H2O + cis-aconitate(3-) <-> citrate  (intracellular)
   Genes: C770_GR4Chr3322 or C770_RS20355
   KEGG R01325

28. acetyl-CoA:oxaloacetate C-acetyltransferase (thioester-hydrolysing) (MNXR1298_i), EC 2.3.3.1, 2.3.3.3, 4.1.3.7
   H2O + acetyl-CoA(4-) + oxaloacetate <-> H(+) + CoA + citrate  (intracellular)
   Genes: C770_GR4Chr1527 or C770_GR4Chr3258
   KEGG R00351

29. Acetyl-CoA:acetyl-CoA C-acetyltransferase (MNXR341_i), EC 2.3.1.16, 2.3.1.9
   CoA + acetoacetyl-CoA(4-) <-> 2 acetyl-CoA(4-)  (intracellular)
   Genes: C770_GR4Chr0530 or C770_GR4Chr0885 or C770_GR4Chr1732 or C770_GR4Chr3357 or C770_RS21795
   KEGG R00238

30. (R)-Methylmalonyl-CoA CoA-carbonylmutase (MNXR3604_i), EC 5.4.99.2
   succinyl-CoA(5-) <-> (R)-methylmalonyl-CoA(5-)  (intracellular)
   Genes: C770_RS26585
   KEGG R00833

31. Methylmalonyl-CoA epimerase (MNXR3601_i), EC 5.1.99.1
   (R)-methylmalonyl-CoA(5-) <-> (S)-methylmalonyl-CoA(5-)  (intracellular)
   Genes: C770_GR4Chr1298 or C770_GR4Chr2361
   KEGG R02765

32. Propanoyl-CoA:carbon-dioxide ligase (ADP-forming) (MNXR4384_i), EC 6.4.1.3
   H(+) + (S)-methylmalonyl-CoA(5-) + ADP + phosphate <-> ATP + bicarbonate + propionyl-CoA(4-)  (intracellular)
   Genes: C770_RS26590 or C770_RS26595
   KEGG R01859

33. (2S)-ethylmalonyl-CoA epimerase (MNXR61288_i), EC 5.1.99.1
   (2S)-ethylmalonyl-CoA <-> (S)-ethylmalonyl-CoA  (intracellular)
   Genes: C770_GR4Chr1298 or C770_GR4Chr2361
   KEGG R09979